# Phenylalanine metabolism - Haemophilus influenzae KR494 (serotype f)
KEGG pathway hik00360
Organism: Haemophilus influenzae KR494 (serotype f) (Prokaryotes > Bacteria > other Gammaproteobacteria > Haemophilus)
Projected from a reference pathway through KEGG orthologs, so not all of it need apply to this organism.
Class: Metabolism > Amino acid metabolism

[Reactions]
  Phenylpyruvate <=> L-Phenylalanine. L-Phenylalanine + 2-Oxoglutarate <=> Phenylpyruvate + L-Glutamate (R00694, EC 2.6.1.1, 2.6.1.9). Catalysed by aspartate aminotransferase: aspC (HifGL_001288); histidinol-phosphate aminotransferase: hisC2 (HifGL_001459).
